One subsystem of AGORA2 Staphylococcus aureus M0334, a genome-scale metabolic model of Staphylococcus aureus M0334, version 2.01: 190 reactions and 146 genes (part 1 of 2).

- 2-Oxobutanoate [extracellular space] + H+ [extracellular space] <=> 2-Oxobutanoate [cytosol] + H+ [cytosol]. 2-Oxobutanoate transport via proton symport, reversible, no gene assigned.
- Acetaldehyde [extracellular space] <=> Acetaldehyde [cytosol]. Acetaldehyde Reversible Transport, no gene assigned.
- N-acetyl-D-glucosamine [extracellular space] + Phosphoenolpyruvate [cytosol] => N-acetyl-D-glucosamine 6-phosphate(2-) [cytosol] + Pyruvate [cytosol]. N-Acetyl-D-glucosamine transport via PEP:Pyr PTS (EC 2.7.1.69), encoded by (UGS_RS09285 or UGS_RS16715) and (UGS_RS16715 or UGS_RS09285) and UGS_RS13300 and unknown gene.
- N-acetylneuraminate [extracellular space] + ATP [cytosol] + H2O [cytosol] => N-acetylneuraminate [cytosol] + ADP [cytosol] + H+ [cytosol] + phosphate [cytosol]. N-acetylneuraminic acid uptake via ABC transporter, no gene assigned.
- (R)-Acetoin [extracellular space] <=> (R)-Acetoin [cytosol]. R acetoin diffusion, no gene assigned.
- Acetate [extracellular space] <=> Acetate [cytosol]. acetate transporter, no gene assigned.
- Adenosine [extracellular space] + H+ [extracellular space] <=> Adenosine [cytosol] + H+ [cytosol]. Adenosine Transport Cnt3, encoded by UGS_RS10630.
- 2-Oxoglutarate [extracellular space] + H+ [extracellular space] <=> 2-Oxoglutarate [cytosol] + H+ [cytosol]. 2-oxoglutarate reversible transport via symport, encoded by UGS_RS07960.
- L-alanyl-L-aspartate [extracellular space] + ATP [cytosol] + H2O [cytosol] => ADP [cytosol] + L-alanyl-L-aspartate [cytosol] + H+ [cytosol] + phosphate [cytosol]. L-alanyl-L-aspartate transport via ABC system, encoded by (UGS_RS12840 or UGS_RS12860) or (UGS_RS12830 or UGS_RS12870) or (UGS_RS12855 or UGS_RS12835) or UGS_RS06840 or (UGS_RS12850 or UGS_RS12845 or UGS_RS09145).
- L-alanyl-L-glutamine [extracellular space] + ATP [cytosol] + H2O [cytosol] => ADP [cytosol] + L-alanyl-L-glutamine [cytosol] + H+ [cytosol] + phosphate [cytosol]. L-alanyl-L-glutamine transport via ABC system, encoded by (UGS_RS12860 or UGS_RS12840) or (UGS_RS12870 or UGS_RS12830) or (UGS_RS12855 or UGS_RS12835) or UGS_RS06840 or (UGS_RS09145 or UGS_RS12845 or UGS_RS12850).
- L-alanyl-L-glutamate [extracellular space] + ATP [cytosol] + H2O [cytosol] => ADP [cytosol] + L-alanyl-L-glutamate [cytosol] + H+ [cytosol] + phosphate [cytosol]. L-alanyl-L-glutamate transport via ABC system, encoded by (UGS_RS12860 or UGS_RS12840) or (UGS_RS12830 or UGS_RS12870) or (UGS_RS12855 or UGS_RS12835) or UGS_RS06840 or (UGS_RS12850 or UGS_RS12845 or UGS_RS09145).
- L-alanylglycine [extracellular space] + ATP [cytosol] + H2O [cytosol] => ADP [cytosol] + L-alanylglycine [cytosol] + H+ [cytosol] + phosphate [cytosol]. L-alanylglycine transport via ABC system, encoded by (UGS_RS12860 or UGS_RS12840) or (UGS_RS12830 or UGS_RS12870) or (UGS_RS12855 or UGS_RS12835) or UGS_RS06840 or (UGS_RS09145 or UGS_RS12845 or UGS_RS12850).
- L-alanyl-L-histidine [extracellular space] + ATP [cytosol] + H2O [cytosol] => ADP [cytosol] + L-alanyl-L-histidine [cytosol] + H+ [cytosol] + phosphate [cytosol]. L-alanyl-L-histidine transport via ABC system, encoded by (UGS_RS12840 or UGS_RS12860) or (UGS_RS12870 or UGS_RS12830) or (UGS_RS12835 or UGS_RS12855) or UGS_RS06840 or (UGS_RS12850 or UGS_RS09145 or UGS_RS12845).
- L-alanyl-L-leucine [extracellular space] + ATP [cytosol] + H2O [cytosol] => ADP [cytosol] + L-alanyl-L-leucine [cytosol] + H+ [cytosol] + phosphate [cytosol]. L-alanyl-L-leucine transport via ABC system, encoded by (UGS_RS12860 or UGS_RS12840) or (UGS_RS12870 or UGS_RS12830) or (UGS_RS12835 or UGS_RS12855) or UGS_RS06840 or (UGS_RS09145 or UGS_RS12845 or UGS_RS12850).
- L-alanine [extracellular space] <=> L-alanine [cytosol]. Transport of Alanine via Pat4, encoded by 1158522.3.502.peg or 1158522.3.2497.peg.
- L-alanyl-L-threonine [extracellular space] + ATP [cytosol] + H2O [cytosol] => ADP [cytosol] + L-alanyl-L-threonine [cytosol] + H+ [cytosol] + phosphate [cytosol]. L-alanyl-L-threonine transport via ABC system, encoded by (UGS_RS12840 or UGS_RS12860) or (UGS_RS12830 or UGS_RS12870) or (UGS_RS12835 or UGS_RS12855) or UGS_RS06840 or (UGS_RS12850 or UGS_RS12845 or UGS_RS09145).
- L-alanine [extracellular space] + H+ [extracellular space] => L-alanine [cytosol] + H+ [cytosol]. L-alanine transport in via proton symport, encoded by UGS_RS14660.
- L-alanine [extracellular space] + Sodium [extracellular space] => L-alanine [cytosol] + Sodium [cytosol]. Alanine-Sodium Symporter, encoded by UGS_RS12955.
- Arbutin [extracellular space] + Phosphoenolpyruvate [cytosol] => Arbutin 6-phosphate [cytosol] + Pyruvate [cytosol]. arbutin transport via PEP:Pyr PTS, encoded by unknown gene and UGS_RS13300 and unknown genes.
- L-arabinose [extracellular space] + ATP [cytosol] + H2O [cytosol] => ADP [cytosol] + L-arabinose [cytosol] + H+ [cytosol] + phosphate [cytosol]. L-arabinose transport via ABC system (EC 3.6.3.17), encoded by UGS_RS09030.
- L-arginine [extracellular space] + ATP [cytosol] + H2O [cytosol] => ADP [cytosol] + L-arginine [cytosol] + H+ [cytosol] + phosphate [cytosol]. L-arginine transport via ABC system (EC 3.6.3.21), encoded by 1158522.3.2654_30.peg.
- L-arginine [extracellular space] + Ornithine [cytosol] <=> L-arginine [cytosol] + Ornithine [extracellular space]. Y+Lat2 Utilized Transport, encoded by 1158522.3.1913.peg or 1158522.3.693.peg or 1158522.3.831.peg.
- Arsenobetaine [extracellular space] + ATP [cytosol] + H2O [cytosol] => ADP [cytosol] + Arsenobetaine [cytosol] + H+ [cytosol] + phosphate [cytosol]. arsenobetaine transport in via ABC system, encoded by unknown genes and UGS_RS11610.
- Arsenobetaine [extracellular space] + H+ [extracellular space] <=> Arsenobetaine [cytosol] + H+ [cytosol]. arsenobetaine transport in via proton symport, encoded by UGS_RS14625 or UGS_RS05480.
- arsenite [extracellular space] <=> arsenite [cytosol]. arsenite transport via diffusion, encoded by UGS_RS16940.
- arsenate [extracellular space] <=> arsenate [cytosol]. Arsenate transport via permease, encoded by UGS_RS16940.
- L-aspartate [extracellular space] + H+ [extracellular space] <=> L-aspartate [cytosol] + H+ [cytosol]. L-aspartate reversible transport via proton symport, encoded by UGS_RS06430.
- ATP [cytosol] + Biotin [extracellular space] + H2O [cytosol] => ADP [cytosol] + Biotin [cytosol] + H+ [cytosol] + phosphate [cytosol]. Biotin transport via ABC system, no gene assigned.
- Benzamide [extracellular space] + H+ [extracellular space] <=> Benzamide [cytosol] + H+ [cytosol]. Benzamide transport via proton symport, no gene assigned.
- benzoate [cytosol] => benzoate [extracellular space]. beta-glucuronidase reaction product export Benzoate, no gene assigned.
- calcium(2+) [extracellular space] + H+ [cytosol] => calcium(2+) [cytosol] + H+ [extracellular space]. Calcium transport via proton antiport, irreversible, no gene assigned.
- ATP [cytosol] + Cadmium [cytosol] + H2O [cytosol] => ADP [cytosol] + Cadmium [extracellular space] + H+ [cytosol] + phosphate [cytosol]. cadmium transport out via ABC system (EC 3.6.3.3, 3.6.3.46), encoded by UGS_RS07285.
- ATP [cytosol] + L-cysteinylglycine [extracellular space] + H2O [cytosol] => ADP [cytosol] + L-cysteinylglycine [cytosol] + H+ [cytosol] + phosphate [cytosol]. L-cysteinylglycine transport via ABC system, encoded by (UGS_RS12860 or UGS_RS12840) or (UGS_RS12830 or UGS_RS12870) or (UGS_RS12855 or UGS_RS12835) or UGS_RS06840 or (UGS_RS12845 or UGS_RS09145 or UGS_RS12850).
- ATP [cytosol] + Choline [extracellular space] + H2O [cytosol] => ADP [cytosol] + Choline [cytosol] + H+ [cytosol] + phosphate [cytosol]. choline transport via ABC system, encoded by (UGS_RS06750 and UGS_RS06735 and UGS_RS06740 and UGS_RS06745) or UGS_RS11615.
- Choline [extracellular space] + H+ [extracellular space] <=> Choline [cytosol] + H+ [cytosol]. choline transport via proton symport, reversible, encoded by UGS_RS07565.
- ATP [cytosol] + Choline sulfate [extracellular space] + H2O [cytosol] => ADP [cytosol] + Choline sulfate [cytosol] + H+ [cytosol] + phosphate [cytosol]. Choline ABC transport, encoded by UGS_RS06750 and UGS_RS06735 and UGS_RS06745 and UGS_RS06740.
- CO2 [extracellular space] <=> CO2 [cytosol]. CO2 Transporter via Diffusion, no gene assigned.
- Co2+ [cytosol] <=> Co2+ [extracellular space]. cobalt transport in/out via permease (no H+), encoded by UGS_RS06250 or UGS_RS06400.
- ATP [cytosol] + L-Carnitine [extracellular space] + H2O [cytosol] => ADP [cytosol] + L-Carnitine [cytosol] + H+ [cytosol] + phosphate [cytosol]. L-carnitine transport via ABC system, encoded by UGS_RS06740 and UGS_RS06745 and UGS_RS06735 and UGS_RS06750.
- ATP [cytosol] + crotonobetaine [extracellular space] + H2O [cytosol] => ADP [cytosol] + crotonobetaine [cytosol] + H+ [cytosol] + phosphate [cytosol]. Crotono-betaine ABC transport, encoded by UGS_RS11610 and unknown genes.
- ATP [cytosol] + L-cysteine [extracellular space] + H2O [cytosol] => ADP [cytosol] + L-cysteine [cytosol] + H+ [cytosol] + phosphate [cytosol]. L-cysteine transport via ABC system (EC 3.6.3.21), encoded by UGS_RS06580.
- Cytidine [extracellular space] + H+ [extracellular space] => Cytidine [cytosol] + H+ [cytosol]. cytidine transport in via proton symport, encoded by UGS_RS10630.
- Cytidine [extracellular space] + Sodium [extracellular space] => Cytidine [cytosol] + Sodium [cytosol]. Cytidine Transport in via Sodium Symport, encoded by UGS_RS09515.
- Diacetyl [cytosol] + H+ [extracellular space] => Diacetyl [extracellular space] + H+ [cytosol]. diacetyl transport out via proton antiport, no gene assigned.
- 2-deoxyadenosine [extracellular space] + H+ [extracellular space] <=> 2-deoxyadenosine [cytosol] + H+ [cytosol]. deoxyadenosine transport in via proton symport reversible, encoded by UGS_RS10630 and unknown gene.
- D-alanine [extracellular space] + H+ [extracellular space] <=> D-alanine [cytosol] + H+ [cytosol]. D-Alanine Transport via Proton Symport, encoded by (UGS_RS06700 or UGS_RS16570) or UGS_RS14660 or ((UGS_RS16570 or UGS_RS06700) and unknown gene).
- Deoxycytidine [extracellular space] + H+ [extracellular space] <=> Deoxycytidine [cytosol] + H+ [cytosol]. deoxycytidine transport in via proton symport reversible, encoded by UGS_RS10630.
- ATP [cytosol] + Gemcitabine [extracellular space] + H2O [cytosol] => ADP [cytosol] + Gemcitabine [cytosol] + H+ [cytosol] + phosphate [cytosol]. Gemcitabine (2,2-difluorodeoxycytidine) Purine nucleoside ABC transporter, no gene assigned.
- 2,2-Difluorodeoxyuridine [cytosol] => 2,2-Difluorodeoxyuridine [extracellular space]. 2,2-Difluorodeoxyuridine export, no gene assigned.
- Deoxyguanosine [extracellular space] + H+ [extracellular space] => Deoxyguanosine [cytosol] + H+ [cytosol]. deoxyguanosine transport in via proton symport, encoded by UGS_RS10630.
- Deoxyinosine [extracellular space] + H+ [extracellular space] => Deoxyinosine [cytosol] + H+ [cytosol]. deoxyinosine transport in via proton symport, encoded by UGS_RS10630.
- ATP [cytosol] + 2-deoxy-D-ribose [extracellular space] + H2O [cytosol] => ADP [cytosol] + 2-deoxy-D-ribose [cytosol] + H+ [cytosol] + phosphate [cytosol]. Deoxyribose transport via ABC system, encoded by unknown gene and UGS_RS09305 and unknown genes.
- H+ [extracellular space] + D-serine [extracellular space] <=> H+ [cytosol] + D-serine [cytosol]. d_Serine transport via proton symport, encoded by UGS_RS16570 or UGS_RS06700.
- Deoxyuridine [extracellular space] + H+ [extracellular space] => Deoxyuridine [cytosol] + H+ [cytosol]. deoxyuridine transport in via proton symport, encoded by UGS_RS10630.
- H+ [extracellular space] + D-lactate [extracellular space] <=> H+ [cytosol] + D-lactate [cytosol]. D-Lactate Transport via Proton Symport, no gene assigned.
- Ethanol [extracellular space] + H+ [extracellular space] <=> Ethanol [cytosol] + H+ [cytosol]. ethanol reversible transport via proton symport, no gene assigned.
- L-Fucose 1-phosphate [extracellular space] + 2 phosphate [cytosol] <=> L-Fucose 1-phosphate [cytosol] + 2 phosphate [extracellular space]. Fucose 1-phosphate transport via phosphate antiport, encoded by UGS_RS09070.
- ATP [cytosol] + Fe2+ [extracellular space] + H2O [cytosol] => ADP [cytosol] + Fe2+ [cytosol] + H+ [cytosol] + phosphate [cytosol]. iron (II) transport via ABC system, encoded by UGS_RS07410 or UGS_RS07250.
- ATP [cytosol] + Fe3+ [extracellular space] + H2O [cytosol] => ADP [cytosol] + Fe3+ [cytosol] + H+ [cytosol] + phosphate [cytosol]. iron (III) transport via ABC system (EC 3.6.3.30), no gene assigned.
- Fe3+ [extracellular space] => Fe3+ [cytosol]. iron III transport, encoded by UGS_RS09660 and UGS_RS09665.
- ATP [cytosol] + Ferrichrome [extracellular space] + H2O [cytosol] => ADP [cytosol] + Ferrichrome [cytosol] + H+ [cytosol] + phosphate [cytosol]. Ferrichrome transport via ABC module, encoded by (UGS_RS11675 and (UGS_RS11670 or UGS_RS11665) and UGS_RS11680) or unknown genes and UGS_RS11250 and unknown gene) or (UGS_RS05435 and UGS_RS05430) or (UGS_RS05440 or UGS_RS13075 or UGS_RS08545).
- ATP [cytosol] + 2 Citrate [extracellular space] + Fe3+ [extracellular space] + H2O [cytosol] => ADP [cytosol] + 2 Citrate [cytosol] + Fe3+ [cytosol] + H+ [cytosol] + phosphate [cytosol]. iron (III) dicitrate transport via ABC system, encoded by UGS_RS11070.
- ATP [cytosol] + Folate [cytosol] + H2O [cytosol] => ADP [cytosol] + Folate [extracellular space] + H+ [cytosol] + phosphate [cytosol]. Folate Transport by ABCa11, encoded by 1158522.3.289_27.peg.
- Formate [extracellular space] + H+ [extracellular space] <=> Formate [cytosol] + H+ [cytosol]. formate transport in via proton symport, encoded by UGS_RS06525 or UGS_RS09480.
- D-Fructose [extracellular space] + Phosphoenolpyruvate [cytosol] => D-Fructose 1-phosphate [cytosol] + Pyruvate [cytosol]. D-fructose transport via PEP:Pyr PTS, encoded by UGS_RS11505 and UGS_RS11505 and UGS_RS13300 and UGS_RS11505 and unknown gene.
- D-Glucose 6-phosphate [extracellular space] + 2 phosphate [cytosol] => D-Glucose 6-phosphate [cytosol] + 2 phosphate [extracellular space]. Glucose-6-phosphate transport via phosphate antiport, encoded by UGS_RS09070.
- galactitol [extracellular space] + Phosphoenolpyruvate [cytosol] => Galactitol 1-phosphate [cytosol] + Pyruvate [cytosol]. Galactitol transport via PEP:Pyr PTS, encoded by UGS_RS13300 and UGS_RS09195 and UGS_RS09190 and unknown gene and UGS_RS09185.
- ATP [cytosol] + D-Galactose [extracellular space] + H2O [cytosol] => ADP [cytosol] + D-Galactose [cytosol] + H+ [cytosol] + phosphate [cytosol]. D-galactose transport via ABC system (EC 3.6.3.17), no gene assigned.
- D-Glucosamine [extracellular space] + Phosphoenolpyruvate [cytosol] => D-Glucosamine 6-phosphate [cytosol] + Pyruvate [cytosol]. D-glucosamine transport via PEP:Pyr PTS, encoded by UGS_RS13300 and unknown gene.
- ATP [cytosol] + gamma-butyrobetaine [extracellular space] + H2O [cytosol] => ADP [cytosol] + gamma-butyrobetaine [cytosol] + H+ [cytosol] + phosphate [cytosol]. gbbtn[c] ABC transport, encoded by UGS_RS11610 and unknown genes.
- D-gluconate [extracellular space] + H+ [extracellular space] <=> D-gluconate [cytosol] + H+ [cytosol]. D-gluconate transport via proton symport, reversible, encoded by UGS_RS07020.
- ATP [cytosol] + D-glucose [extracellular space] + H2O [cytosol] => ADP [cytosol] + D-glucose [cytosol] + H+ [cytosol] + phosphate [cytosol]. D-glucose transport via ABC system (EC 3.6.3.17), encoded by UGS_RS09030.
- D-glucose [extracellular space] + Phosphoenolpyruvate [cytosol] => D-Glucose 6-phosphate [cytosol] + Pyruvate [cytosol]. D-glucose transport via PEP:Pyr PTS, encoded by ((UGS_RS07190 or UGS_RS08910) and (UGS_RS08910 or UGS_RS07190) and (UGS_RS08910 or UGS_RS07190 or UGS_RS14980)) or ((UGS_RS07190 or UGS_RS08910) and (UGS_RS08910 or UGS_RS07190 or UGS_RS14980) and UGS_RS13300 and unknown gene and (UGS_RS08910 or UGS_RS07190)) or (UGS_RS09170 and UGS_RS09170).
- ATP [cytosol] + L-glutamine [extracellular space] + H2O [cytosol] => ADP [cytosol] + L-glutamine [cytosol] + H+ [cytosol] + phosphate [cytosol]. L-glutamine transport via ABC system (EC 3.6.3.21), encoded by 1158522.3.2653_24.peg.
- ATP [cytosol] + L-glutamate [extracellular space] + H2O [cytosol] => ADP [cytosol] + L-glutamate [cytosol] + H+ [cytosol] + phosphate [cytosol]. L-glutamate transport via ABC system (EC 3.6.3.21), encoded by UGS_RS17385.
- L-glutamate [extracellular space] + H+ [extracellular space] <=> L-glutamate [cytosol] + H+ [cytosol]. L-glutamate transport via proton symport, reversible, encoded by UGS_RS06430.
- ATP [cytosol] + Glycyl-L-asparagine [extracellular space] + H2O [cytosol] => ADP [cytosol] + Glycyl-L-asparagine [cytosol] + H+ [cytosol] + phosphate [cytosol]. Glycyl-L-asparagine transport via ABC system, encoded by (UGS_RS12860 or UGS_RS12840) or (UGS_RS12870 or UGS_RS12830) or (UGS_RS12835 or UGS_RS12855) or UGS_RS06840 or (UGS_RS09145 or UGS_RS12845 or UGS_RS12850).
- ATP [cytosol] + Glycyl-L-aspartate [extracellular space] + H2O [cytosol] => ADP [cytosol] + Glycyl-L-aspartate [cytosol] + H+ [cytosol] + phosphate [cytosol]. Glycyl-L-aspartate transport via ABC system, encoded by (UGS_RS12840 or UGS_RS12860) or (UGS_RS12830 or UGS_RS12870) or (UGS_RS12855 or UGS_RS12835) or UGS_RS06840 or (UGS_RS12850 or UGS_RS12845 or UGS_RS09145).
- ATP [cytosol] + glycine betaine [extracellular space] + H2O [cytosol] => ADP [cytosol] + glycine betaine [cytosol] + H+ [cytosol] + phosphate [cytosol]. Glycine betaine transport via ABC system, encoded by unknown genes and UGS_RS11610) or UGS_RS11610.
- glycine betaine [extracellular space] + H+ [extracellular space] <=> glycine betaine [cytosol] + H+ [cytosol]. Glycine betaine transport via proton symport, reversible, encoded by UGS_RS14625 or UGS_RS05480.
- Glycerol 3-phosphate [extracellular space] + H+ [extracellular space] => Glycerol 3-phosphate [cytosol] + H+ [cytosol]. glycerol-3-phosphate transport in via proton symport irreversible, encoded by UGS_RS09630.
- ATP [cytosol] + Gly-Cys [extracellular space] + H2O [cytosol] => ADP [cytosol] + Gly-Cys [cytosol] + H+ [cytosol] + phosphate [cytosol]. Gly-Cys ABC transporter, encoded by (UGS_RS12840 or UGS_RS12860) or (UGS_RS12870 or UGS_RS12830) or (UGS_RS12855 or UGS_RS12835) or UGS_RS06840 or (UGS_RS12850 or UGS_RS12845 or UGS_RS09145).
- Glycerol [cytosol] <=> Glycerol [extracellular space]. Glycerol Transport via Channel, encoded by UGS_RS14370.
- ATP [cytosol] + Glycyl-L-glutamine [extracellular space] + H2O [cytosol] => ADP [cytosol] + Glycyl-L-glutamine [cytosol] + H+ [cytosol] + phosphate [cytosol]. Glycyl-L-glutamine transport via ABC system, encoded by (UGS_RS12860 or UGS_RS12840) or (UGS_RS12830 or UGS_RS12870) or (UGS_RS12835 or UGS_RS12855) or UGS_RS06840 or (UGS_RS12850 or UGS_RS12845 or UGS_RS09145).
- ATP [cytosol] + Glycyl-L-glutamate [extracellular space] + H2O [cytosol] => ADP [cytosol] + Glycyl-L-glutamate [cytosol] + H+ [cytosol] + phosphate [cytosol]. Glycyl-L-glutamate transport via ABC system, encoded by (UGS_RS12840 or UGS_RS12860) or (UGS_RS12870 or UGS_RS12830) or (UGS_RS12855 or UGS_RS12835) or UGS_RS06840 or (UGS_RS09145 or UGS_RS12845 or UGS_RS12850).
- Glycylleucine [extracellular space] + H+ [extracellular space] => Glycylleucine [cytosol] + H+ [cytosol]. Transport of Glycylleucine by the Apical Pept1 Amino Acid Transporters, encoded by (UGS_RS12840 or UGS_RS12860) or (UGS_RS12830 or UGS_RS12870) or (UGS_RS12855 or UGS_RS12835) or UGS_RS06840 or (UGS_RS12845 or UGS_RS09145 or UGS_RS12850).
- ATP [cytosol] + Glycyl-L-methionine [extracellular space] + H2O [cytosol] => ADP [cytosol] + Glycyl-L-methionine [cytosol] + H+ [cytosol] + phosphate [cytosol]. Glycyl-L-methionine transport via ABC system, encoded by (UGS_RS12840 or UGS_RS12860) or (UGS_RS12830 or UGS_RS12870) or (UGS_RS12855 or UGS_RS12835) or UGS_RS06840 or (UGS_RS12850 or UGS_RS09145 or UGS_RS12845).
- ATP [cytosol] + Glycylphenylalanine [extracellular space] + H2O [cytosol] => ADP [cytosol] + Glycylphenylalanine [cytosol] + H+ [cytosol] + phosphate [cytosol]. Glycyl-L-phenylalanine transport via ABC system, encoded by (UGS_RS12840 or UGS_RS12860) or (UGS_RS12830 or UGS_RS12870) or (UGS_RS12835 or UGS_RS12855) or UGS_RS06840 or (UGS_RS12850 or UGS_RS12845 or UGS_RS09145).

Subsystem: Transport, extracellular